Cardiolipin Biosynthesis CL(i-12:0/16:0/i-16:0/i-24:0) (SMP0315234)

Organism: Mus musculus
Category: Metabolite Pathway / Metabolic

Summary
Cardiolipin (CL) is an important component of the inner mitochondrial membrane where it constitutes about 20% of the total lipid composition. It is essential for the optimal function of numerous enzymes that are involved in mitochondrial energy metabolism (Wikipedia). Cardiolipin biosynthesis occurs mainly in the mitochondria, but there also exists an alternative synthesis route for CDP-diacylglycerol that takes place in the endoplasmic reticulum. This second route may supplement this pathway. All membrane-localized enzymes are coloured dark green in the image. First, dihydroxyacetone phosphate (or glycerone phosphate) from glycolysis is used by the cytosolic enzyme glycerol-3-phosphate dehydrogenase [NAD(+)] to synthesize sn-glycerol 3-phosphate. Second, the mitochondrial outer membrane enzyme glycerol-3-phosphate acyltransferase esterifies an acyl-group to the sn-1 position of sn-glycerol 3-phosphate to form 1-acyl-sn-glycerol 3-phosphate (lysophosphatidic acid or LPA). Third, the enzyme 1-acyl-sn-glycerol-3-phosphate acyltransferase converts LPA into phosphatidic acid (PA or 1,2-diacyl-sn-glycerol 3-phosphate) by esterifying an acyl-group to the sn-2 position of the glycerol backbone. PA is then transferred to the inner mitochondrial membrane to continue cardiolipin synthesis. Fourth, magnesium-dependent phosphatidate cytidylyltransferase catalyzes the conversion of PA into CDP-diacylglycerol. Fifth, CDP-diacylglycerol--glycerol-3-phosphate 3-phosphatidyltransferase synthesizes phosphatidylglycerophosphate (PGP). Sixth, phosphatidylglycerophosphatase and protein-tyrosine phosphatase dephosphorylates PGP to form phosphatidylglycerol (PG). Last, cardiolipin synthase catalyzes the synthesis of cardiolipin by transferring a phosphatidyl group from a second CDP-diacylglycerol to PG. It requires a divalent metal cation cofactor.

References
PMID 3027100, PMID 3755721, PMID 3015943, PMID 1721057, PMID 16682971, PMID 16141072